AGORA2 Lactococcus lactis subsp lactis CV56: Exchange/demand reaction
Organism: Lactococcus lactis subsp lactis CV56
152 reactions and 116 genes.
Reactions are grouped by the subsystem they have in other AGORA2 strains.

- ATP + H2O → ADP + H+ + phosphate in the cytoplasm. Demand for ATP, Cytosolic, no gene assigned.
- → DNA replication in the cytoplasm. DNA replication, encoded by CVCAS_RS02285 and (CVCAS_RS11320 or CVCAS_RS09485) and (CVCAS_RS03760 or CVCAS_RS09475) and CVCAS_RS06370 and CVCAS_RS07945 and CVCAS_RS02100 and CVCAS_RS04880 and CVCAS_RS06140 and CVCAS_RS00005 and CVCAS_RS11340 and CVCAS_RS01995 and CVCAS_RS04490 and CVCAS_RS05620 and CVCAS_RS05575 and CVCAS_RS09620 and CVCAS_RS04900 and (CVCAS_RS00195 or CVCAS_RS11450 or CVCAS_RS02490) and unknown gene and CVCAS_RS06365 and unknown gene and (CVCAS_RS04015 or CVCAS_RS02685) and CVCAS_RS02255 and CVCAS_RS00010.
- → Protein biosynthesis in the cytoplasm. Protein biosynthesis, encoded by CVCAS_RS09115 and CVCAS_RS05495 and CVCAS_RS10515 and CVCAS_RS10610 and CVCAS_RS06330 and CVCAS_RS05490 and CVCAS_RS03725 and CVCAS_RS11220 and CVCAS_RS10590 and CVCAS_RS08480 and CVCAS_RS05415 and CVCAS_RS10550 and unknown gene and CVCAS_RS04075 and CVCAS_RS10585 and CVCAS_RS09960 and CVCAS_RS10615 and CVCAS_RS11120 and CVCAS_RS08245 and CVCAS_RS10530 and (CVCAS_RS10545 or CVCAS_RS04405) and CVCAS_RS10490 and CVCAS_RS10510 and CVCAS_RS04345 and CVCAS_RS10600 and CVCAS_RS10595 and CVCAS_RS10395 and CVCAS_RS10605 and CVCAS_RS01925 and CVCAS_RS10570 and CVCAS_RS00680 and CVCAS_RS00955 and CVCAS_RS10470 and CVCAS_RS10480 and CVCAS_RS10135 and CVCAS_RS11995 and CVCAS_RS09010 and CVCAS_RS10520 and CVCAS_RS12035 and CVCAS_RS07520 and CVCAS_RS09230 and CVCAS_RS01195 and CVCAS_RS08305 and CVCAS_RS09015 and CVCAS_RS01435 and CVCAS_RS09745 and CVCAS_RS00810 and CVCAS_RS09055 and CVCAS_RS10320 and CVCAS_RS00480 and CVCAS_RS01865 and CVCAS_RS07650 and CVCAS_RS10580 and CVCAS_RS10565 and CVCAS_RS09950 and CVCAS_RS05425 and CVCAS_RS00400 and CVCAS_RS03960 and CVCAS_RS00800 and CVCAS_RS09845 and CVCAS_RS08940 and CVCAS_RS10555 and CVCAS_RS06325 and CVCAS_RS11325 and CVCAS_RS10535 and CVCAS_RS12040 and CVCAS_RS09850 and CVCAS_RS10485 and CVCAS_RS00100 and CVCAS_RS10575 and CVCAS_RS11315 and CVCAS_RS09600 and CVCAS_RS12000 and CVCAS_RS10525 and (CVCAS_RS00475 or CVCAS_RS03005 or CVCAS_RS10645) and CVCAS_RS10560 and CVCAS_RS00805.
- → RNA transcription in the cytoplasm. RNA transcription, encoded by unknown gene and CVCAS_RS07495 and CVCAS_RS00665 and CVCAS_RS01980 and CVCAS_RS03820 and unknown gene and CVCAS_RS04010 and CVCAS_RS08790 and CVCAS_RS10475 and CVCAS_RS07470 and CVCAS_RS02495 and CVCAS_RS01985 and CVCAS_RS08795.
Boundary reactions, cytoplasm, leaves the system: 4-Hydroxy-benzyl alcohol; 5-deoxyribose; 5-Methylthio-D-ribose; glycolaldehyde; Hydroquinone; Sodium; teichuronic acid (GlcA + GalNac, 45 repeating unit).
Boundary reactions, cytoplasm, both ways: 4,5-dihydroxy-2,3-pentanedione; Produced biomass; Peptidoglycan polymer (n-1 subunits).
Boundary reactions, extracellular, both ways: 2-Oxobutanoate; 4-Aminobutanoate; 4-Aminobenzoate; 5-Methyltetrahydrofolate; 7-Aminoclonazepam; Acetate; Acetaldehyde; N-acetyl-D-glucosamine; Adenine; Adenosine; Adenosylcobalamin; L-alanine; L-alanyl-L-aspartate; L-alanyl-L-glutamine; L-alanyl-L-glutamate; L-alanylglycine; L-alanyl-L-histidine; L-alanyl-L-leucine; L-alanyl-L-threonine; 7-Amino Nitrozepam; L-arabinose; Arbutin; L-arginine; Arsenobetaine; L-aspartate; Biotin; calcium(2+); Cadmium; cellobiose; L-cysteinylglycine; Chitin; Chloramphenicol; Chloride; Carbon dioxide; Co2+; crotonobetaine; Cu2+; L-cysteine; Clonazepam; Gemcitabine; 2,2-Difluorodeoxyuridine; Diacetyl; 2-deoxy-D-ribose; Ethanol; Fe2+; Fe3+; Ferrichrome; Folate; Formate; D-Fructose; D-Galactose; galactitol; D-Glucosamine; gamma-butyrobetaine; D-glucose; D-gluconate; L-glutamine; L-glutamate; Glycine; Glycyl-L-asparagine; Glycyl-L-aspartate; glycine betaine; Glycerol; Glycerol 3-phosphate; Gly-Cys; Glycyl-L-glutamine; Glycyl-L-glutamate; Glycylleucine; Glycyl-L-methionine; Glycylphenylalanine; Glycylproline; Glycyl-L-tyrosine; proton; Water; Hg2+; L-histidine; Hypoxanthine; L-isoleucine; potassium; D-lactate; L-lactate; Lactulose; Lactose; L-leucine; L-lysine; Maltose; Maltohexaose; maltotriose; D-Mannose; D-Methionine; L-methionine; L-methionyl-L-alanine; L-methionine-R-sulfoxide; L-Methionine Sulfoxide; magnesium; Mn2+; D-Mannitol; Menaquinone 7; Menaquinone 8; Sodium; Nicotinate; Nitrosochloramphenicol; Ammonium; NMN; Nitrite; Nitrazepam, Benzalin, Neozepam; O2; Ornithine; Lead; Protoheme; hydrogenphosphate; (R)-Pantothenate; L-proline; Putrescine; Pyridoxamine; Pyridoxal; Pyridoxine; Ubiquinone-8; D-ribose; Riboflavin; Salicin; D-glucitol; L-serine; sulfate; Spermidine; Succinate; Sucrose; 5,6,7,8-Tetrahydrofolate; Thiamin; L-threonine; Trehalose; uracil; Urea; L-valine; Xanthine; aldehydo-D-xylose; Xylooligosaccharide, xylotetraose; Zinc.

Genes: CVCAS_RS02285, CVCAS_RS11320, CVCAS_RS09485, CVCAS_RS03760, CVCAS_RS09475, CVCAS_RS06370, CVCAS_RS07945, CVCAS_RS02100, CVCAS_RS04880, CVCAS_RS06140, CVCAS_RS00005, CVCAS_RS11340, CVCAS_RS01995, CVCAS_RS04490, CVCAS_RS05620, CVCAS_RS05575, CVCAS_RS09620, CVCAS_RS04900, CVCAS_RS00195, CVCAS_RS11450, CVCAS_RS02490, CVCAS_RS06365, CVCAS_RS04015, CVCAS_RS02685, CVCAS_RS02255, CVCAS_RS00010, CVCAS_RS09115, CVCAS_RS05495, CVCAS_RS10515, CVCAS_RS10610, CVCAS_RS06330, CVCAS_RS05490, CVCAS_RS03725, CVCAS_RS11220, CVCAS_RS10590, CVCAS_RS08480, CVCAS_RS05415, CVCAS_RS10550, CVCAS_RS04075, CVCAS_RS10585, CVCAS_RS09960, CVCAS_RS10615, CVCAS_RS11120, CVCAS_RS08245, CVCAS_RS10530, CVCAS_RS10545, CVCAS_RS04405, CVCAS_RS10490, CVCAS_RS10510, CVCAS_RS04345, CVCAS_RS10600, CVCAS_RS10595, CVCAS_RS10395, CVCAS_RS10605, CVCAS_RS01925, CVCAS_RS10570, CVCAS_RS00680, CVCAS_RS00955, CVCAS_RS10470, CVCAS_RS10480, CVCAS_RS10135, CVCAS_RS11995, CVCAS_RS09010, CVCAS_RS10520, CVCAS_RS12035, CVCAS_RS07520, CVCAS_RS09230, CVCAS_RS01195, CVCAS_RS08305, CVCAS_RS09015, CVCAS_RS01435, CVCAS_RS09745, CVCAS_RS00810, CVCAS_RS09055, CVCAS_RS10320, CVCAS_RS00480, CVCAS_RS01865, CVCAS_RS07650, CVCAS_RS10580, CVCAS_RS10565, CVCAS_RS09950, CVCAS_RS05425, CVCAS_RS00400, CVCAS_RS03960, CVCAS_RS00800, CVCAS_RS09845, CVCAS_RS08940, CVCAS_RS10555, CVCAS_RS06325, CVCAS_RS11325, CVCAS_RS10535, CVCAS_RS12040, CVCAS_RS09850, CVCAS_RS10485, CVCAS_RS00100, CVCAS_RS10575, CVCAS_RS11315, CVCAS_RS09600, CVCAS_RS12000, CVCAS_RS10525, CVCAS_RS00475, CVCAS_RS03005, CVCAS_RS10645, CVCAS_RS10560, CVCAS_RS00805, CVCAS_RS07495, CVCAS_RS00665, CVCAS_RS01980, CVCAS_RS03820, CVCAS_RS04010, CVCAS_RS08790, CVCAS_RS10475, CVCAS_RS07470, CVCAS_RS02495, CVCAS_RS01985, CVCAS_RS08795